Helicobacter_pylori_26695_SEED_model (yw595/SEED): Deoxyribose and Deoxynucleoside Catabolism
Organism: Helicobacter pylori 26695
4 reactions and 2 genes.

1. Deoxyadenosine:orthophosphate ribosyltransferase (rxn01859), EC 2.4.2.4
   Phosphate + H+ + Deoxyadenosine ⇌ Adenine + deoxyribose-1-phosphate  (cytosol)
   Genes: peg.1165

2. 2-Deoxy-D-ribose 1-phosphate 1,5-phosphomutase (rxn01986), EC 5.4.2.7
   deoxyribose-1-phosphate ⇌ deoxyribose-5-phosphate  (cytosol)
   Genes: peg.1166

3. Deoxyguanosine:orthophosphate ribosyltransferase (rxn01446), EC 2.4.2.4
   Phosphate + H+ + Deoxyguanosine ⇌ Guanine + deoxyribose-1-phosphate  (cytosol)
   Genes: peg.1165

4. D-Ribose 1,5-phosphomutase (rxn00778), EC 5.4.2.7
   Ribose 1-phosphate ⇌ ribose-5-phosphate  (cytosol)
   Genes: peg.1166

Genes: peg.1165, peg.1166